iANid1221 (ZenglerLab/AspergillusGEM): genome-scale metabolic model of an organism or community that the file does not name
File iANid1221.xml in the GitHub repository ZenglerLab/AspergillusGEM.

The model has 2246 reactions, 1787 metabolites and 1190 genes. Metabolites by compartment: _c 945, _m 369, _e 232, _x 134, _n 40, _r 28, _v 24, _g 15.

Subsystems (reactions, genes):
- Transport Extracellular: 222, 128
- Fatty Acid Metabolism: 214, 121
- Extracellular Exchange: 209, 0
- Nucleotide Metabolism: 171, 137
- Glycerophospholipid Metabolism: 170, 75
- Transport Mitochondria: 138, 64
- Alternate Carbon Metabolism: 118, 133
- Cofactor and Prosthetic Group Biosynthesis: 80, 76
- Sphingolipid Metabolism: 56, 14
- Others: 54, 72
- Transport Peroxisomal: 50, 15
- Valine, Leucine, and Isoleucine Metabolism: 48, 66
- Sterol Metabolism: 48, 61
- Arginine and Proline Metabolism: 47, 64
- Carbohydrate Metabolism: 44, 65
- Pyruvate Metabolism: 44, 114
- Cysteine and Methionine Metabolism: 43, 52
- Tyrosine, Tryptophan, and Phenylalanine Metabolism: 42, 98
- Cell Envelope Biosynthesis: 39, 11
- tRNA Charging: 34, 44
- Glycolysis/Gluconeogenesis: 34, 49
- Alanine and Aspartate Metabolism: 30, 38
- Glycine and Serine Metabolism: 28, 45
- Transport Nuclear: 27, 6
- Transport Vacuolar: 26, 26
- Glycan Metabolism: 23, 25
- Oxidative Phosphorylation: 21, 50
- Threonine and Lysine Metabolism: 20, 23
- Pentose Phosphate Pathway: 19, 21
- Pantothenate and CoA Biosynthesis: 17, 32
- Transport Endoplasmic Reticular: 16, 18
- Histidine Metabolism: 16, 45
- Porphyrin and Chlorophyll Metabolism: 14, 14
- Propanoate Metabolism: 11, 12
- Sulfur Metabolism: 11, 21
- Quinone Biosynthesis: 7, 8
- Glyoxylate Metabolism: 7, 6
- Nitrogen Metabolism: 6, 11
- Transport Golgi Apparatus: 6, 2
- Urea cycle/amino group metabolism: 6, 1
- Pyridoxine Metabolism: 5, 2
- Beta-Alanine Metabolism: 5, 6
- Pentose and Glucuronate Interconversions: 5, 0
- Terpenoid Metabolism: 3, 1
- Glutamate Metabolism: 3, 3
- Glutathione Metabolism: 3, 2
- Asparagine Metabolism: 2, 3
- Biomass and maintenance functions: 1, 0
- TCA Cycle: 1, 1
- Murein Recycling: 1, 0
- Aminosugar Metabolism: 1, 0

Biomass reaction Biomass SC5 notrace: 0.4588 L-Alanine + 0.046 AMP + 0.1607 L-Arginine + 0.1017 L-Asparagine + 0.2975 L-Aspartate + 59.276 ATP + 0.0447 CMP + 0.0066 L-Cysteine + 0.0024 DCMP + 0.0036 DTMP + 0.1054 L-Glutamine + 0.3018 L-Glutamate + 0.2904 Glycine + 0.5185 Glycogen + 0.046 GMP + 59.276 H2O + 0.0663 L-Histidine + 0.1927 L-Isoleucine + 0.2964 L-Leucine + 0.2862 L-Lysine + 0.0507 L-Methionine + 0.1339 L-Phenylalanine + 0.1647 L-Proline + 0.00099 Riboflavin + 0.1854 L-Serine + 0.02 Sulfate + 0.1914 L-Threonine + 0.0234 Trehalose + 0.0284 L-Tryptophan + 0.102 L-Tyrosine + 0.0599 UMP + 0.2646 L-Valine + 1.1348 1 3 beta D Glucan + 0.0007 Ergosterol + 0.8079 Mannan + 6e-06 Phosphatidate yeast specific + 6e-05 Phosphatidylcholine yeast specific + 4.5e-05 Phosphatidylethanolamine yeast specific + 1.7e-05 Phosphatidylserine yeast specific + 5.3e-05 Phosphatidyl 1D myo inositol yeast specific + 6.6e-05 Triglyceride yeast specific + 0.0015 Zymosterol => 59.276 ADP + 58.7 H+ + 59.305 Phosphate